bin_066 (David-Lee86/min-com-choc): bis(guanylyl molybdopterin) cofactor sulfurylation
Organism: an organism or community that the file does not name
3 reactions and 3 genes.

1. RXN-21562
   bis(guanylyl molybdopterin) cofactor + a bis(guanylyl molybdopterin) cofactor chaperone → a [bis(guanylyl molybdopterin) cofactor chaperone]-bis(guanylyl molybdopterin) cofactor  (cytosol)

2. RXN-21550
   a [bis(guanylyl molybdopterin) cofactor chaperone]-bis(guanylyl molybdopterin) cofactor + a [bis(guanylyl molybdopterin) cofactor chaperone]-S-sulfanyl-L-cysteine + a reduced two electron carrier → a [bis(guanylyl molybdopterin) cofactor chaperone]-L-cysteine + sulfo-bis(guanylyl molybdopterin) cofactor + H2O + an oxidized electron carrier  (cytosol)

3. IscS
   L-cysteine + a [bis(guanylyl molybdopterin) cofactor chaperone]-L-cysteine → L-alanine + a [bis(guanylyl molybdopterin) cofactor chaperone]-S-sulfanyl-L-cysteine  (cytosol)
   Genes: (bin_066_contig24_48600_49745_-) or (bin_066_contig18_246124_247233_-) or (bin_066_contig14_12364_13527_-)

Genes: bin_066_contig24_48600_49745_-, bin_066_contig18_246124_247233_-, bin_066_contig14_12364_13527_-